Phenylalanine metabolism in Streptococcus agalactiae CCUG 45061
Subsystem of AGORA2 Streptococcus agalactiae CCUG 45061, a genome-scale metabolic model of Streptococcus agalactiae CCUG 45061, version 2.01. It holds 11 reactions and 15 genes.

- D-Erythrose 4-phosphate + H2O + Phosphoenolpyruvate → 2-Dehydro-3-deoxy-D-arabino-heptonate 7-phosphate + phosphate in the cytosol. 3-deoxy-D-arabino-heptulosonate 7-phosphate synthetase (EC 4.1.2.15), encoded by unknown genes and SAG0075_RS119815. MetaNetX MNXR1486.
- 2-Dehydro-3-deoxy-D-arabino-heptonate 7-phosphate → 3-Dehydroquinate + phosphate in the cytosol. 3-dehydroquinate synthase (EC 4.2.3.4), encoded by WP_001195725.1 or SAG0075_RS116675. MetaNetX MNXR1594.
- 3-Dehydroquinate → 3-Dehydroshikimate + H2O in the cytosol. 3-dehydroquinate dehydratase, irreversible (EC 4.2.1.10), encoded by SAG0075_RS116680. MetaNetX MNXR55233.
- 3-Dehydroshikimate + H+ + NADPH ⇌ NADP+ + Shikimate in the cytosol. shikimate dehydrogenase (EC 1.1.1.25), encoded by SAG0075_RS119785 or WP_001086864.1. MetaNetX MNXR55917.
- ATP + Shikimate → ADP + H+ + Shikimate 5-phosphate in the cytosol. shikimate kinase (EC 2.7.1.71), encoded by 1105267.3.1503_1.peg. MetaNetX MNXR4842.
- Phosphoenolpyruvate + Shikimate 5-phosphate ⇌ 5-O-(1-Carboxyvinyl)-3-phosphoshikimate + phosphate in the cytosol. 3-phosphoshikimate 1-carboxyvinyltransferase (EC 2.5.1.19), encoded by 1105267.3.1502_6.peg. MetaNetX MNXR4464.
- 5-O-(1-Carboxyvinyl)-3-phosphoshikimate → chorismate + phosphate in the cytosol. chorismate synthase (EC 4.2.3.5), encoded by 1105267.3.1116_9.peg. MetaNetX MNXR1160.
- chorismate → Prephenate in the cytosol. chorismate mutase (EC 5.4.99.5), encoded by 1105267.3.1935_10.peg or 1105267.3.958_10.peg. MetaNetX MNXR1159.
- L-Arogenate + Oxaloacetate ⇌ L-aspartate + Prephenate in the cytosol. L-arogenate:2-oxoglutarate aminotransferase (EC 2.6.1.57), encoded by 1105267.3.1214_18.peg or 1105267.3.1949_21.peg. MetaNetX MNXR8691.
- 2-Oxoglutarate + L-phenylalanine ⇌ L-glutamate + keto-phenylpyruvate in the cytosol. Phenylalanine Transaminase (EC 2.6.1.1, 2.6.1.42, 2.6.1.5, 2.6.1.57, 2.6.1.58, 2.6.1.9), encoded by 1105267.3.1214_18.peg or 1105267.3.1949_21.peg. Rhea 25155; KEGG R00694; MetaNetX MNXR102631.
- H+ + L-phenylalanine → CO2 + 2-phenylethanamine in the cytosol. L-Phenylalanine Carboxy-Lyase (EC 4.1.1.28, 4.1.1.53), encoded by SAG0075_RS113900 or WP_000019267.1. Rhea 19720; KEGG R00699; MetaNetX MNXR102650.

Genes: 1105267.3.1935_10.peg, 1105267.3.958_10.peg, 1105267.3.1116_9.peg, SAG0075_RS119815, WP_001195725.1, SAG0075_RS116675, SAG0075_RS116680, 1105267.3.1214_18.peg, 1105267.3.1949_21.peg, SAG0075_RS113900, WP_000019267.1, 1105267.3.1502_6.peg, SAG0075_RS119785, WP_001086864.1, 1105267.3.1503_1.peg